Nicotinate and nicotinamide metabolism in Latilactobacillus sakei
Subsystem of Lactobacillus sakei strain FBL1 (Tjmoutinho/Lactobacillus), a genome-scale metabolic model of Latilactobacillus sakei. It holds 10 reactions and 8 genes.
The model file names no subsystems; reactions are grouped by the subsystem or pathway that their identifiers have in BiGG, VMH, KEGG or MetaCyc, so a group may be only a fragment of its pathway.

1. N-Ribosylnicotinamide:orthophosphate ribosyltransferase, EC 2.4.2.1
   Phosphate + N-Ribosylnicotinamide ⇌ H+ + Nicotinamide + Ribose 1-phosphate  (cytosol)
   Genes: 1599_._19_._peg_._315

2. Nicotinamide amidohydrolase, EC 3.5.1.19, 3.5.1.4
   H2O + Nicotinamide → NH3 + Niacin  (cytosol)
   Genes: 1599_._19_._peg_._735

3. Nicotinate D-ribonucleoside:orthophosphate ribosyltransferase, EC 2.4.2.1
   Phosphate + Nicotinate D-ribonucleoside ⇌ H+ + Niacin + Ribose 1-phosphate  (cytosol)
   Genes: 1599_._19_._peg_._315

4. Nicotinate D-ribonucleotide:diphosphate phosphoribosyltransferase, EC 2.4.2.11
   PPi + Nicotinate ribonucleotide ⇌ PRPP + Niacin  (cytosol)
   Genes: 1599_._19_._peg_._490

5. Nicotinate-nucleotide:pyrophosphate phosphoribosyltransferase (carboxylating), EC 2.4.2.19
   H+ + PRPP + Quinolinate → CO2 + PPi + Nicotinate ribonucleotide  (cytosol)
   Genes: 1599_._19_._peg_._477

6. ATP:nicotinamide-nucleotide adenylyltransferase, EC 2.7.7.1, 2.7.7.18
   ATP + Nicotinate ribonucleotide ⇌ PPi + Deamido-NAD  (cytosol)
   Genes: 1599_._19_._peg_._667 or 1599_._19_._peg_._667

7. deamido-NAD+:ammonia ligase (AMP-forming), EC 6.3.1.5, 6.3.5.1
   ATP + NH3 + Deamido-NAD → NAD + PPi + AMP + 2 H+  (cytosol)
   Genes: 1599_._19_._peg_._489

8. ATP:N-ribosylnicotinamide 5'-phosphotransferase, EC 2.7.1.22
   ATP + N-Ribosylnicotinamide ⇌ ADP + H+ + Nicotinamide ribonucleotide  (cytosol)
   Genes: 1599_._19_._peg_._954

9. ATP:nicotinamide-nucleotide adenylyltransferase, EC 2.7.7.1, 2.7.7.18
   ATP + Nicotinamide ribonucleotide ⇌ NAD + PPi  (cytosol)
   Genes: 1599_._19_._peg_._667

10. ATP:NAD+ 2'-phosphotransferase, EC 2.7.1.23
   ATP + NAD ⇌ NADP + ADP + H+  (cytosol)
   Genes: 1599_._19_._peg_._1929